methyl tert-butyl ether degradation in an organism or community that the file does not name
Subsystem of NM10 (wtscott31/megasphaera-mjr8396c-gem), a genome-scale metabolic model of an organism or community that the file does not name. It holds 40 reactions and 4 genes.

- CoA + 3-Oxoadipyl-CoA => Acetyl-CoA + Succinyl-CoA in the cytosol. Succinyl-CoA:acetyl-CoA C-acyltransferase (EC 2.3.1.16, 2.3.1.9), encoded by APHY01000020_1_43 or APHY01000020_1_44.
- 2 Acetyl-CoA <=> CoA + Acetoacetyl-CoA in the cytosol. Acetyl-CoA:acetyl-CoA C-acetyltransferase (EC 2.3.1.16, 2.3.1.9), encoded by APHY01000020_1_43 or APHY01000020_1_44.
- NAD + (S)-3-Hydroxybutyryl-CoA <=> H+ + NADH + Acetoacetyl-CoA in the cytosol. (S)-3-Hydroxybutanoyl-CoA:NAD+ oxidoreductase (EC 1.1.1.35), encoded by APHY01000015_1_21.
- Acetyl-CoA + Propionyl-CoA <=> CoA + 2-Methylacetoacetyl-CoA in the cytosol. acetyl-CoA:propanoyl-CoA 2-C-acetyltransferase (EC 2.3.1.16, 2.3.1.9), encoded by APHY01000020_1_43 or APHY01000020_1_44.
- Acetyl-CoA + Butyryl-CoA <=> CoA + 3-Oxohexanoyl-CoA in the cytosol. butanoyl-CoA:acetyl-CoA C-butanoyltransferase (EC 2.3.1.16, 2.3.1.9), encoded by APHY01000020_1_43 or APHY01000020_1_44.
- NAD + (S)-Hydroxyhexanoyl-CoA <=> H+ + NADH + 3-Oxohexanoyl-CoA in the cytosol. (S)-Hydroxyhexanoyl-CoA:NAD+ oxidoreductase (EC 1.1.1.35), encoded by APHY01000015_1_21.
- Acetyl-CoA + Octanoyl-CoA <=> CoA + 3-Oxodecanoyl-CoA in the cytosol. Octanoyl-CoA:acetyl-CoA C-acyltransferase (EC 2.3.1.16, 2.3.1.9), encoded by APHY01000020_1_43 or APHY01000020_1_44.
- NAD + (S)-Hydroxydecanoyl-CoA <=> H+ + NADH + 3-Oxodecanoyl-CoA in the cytosol. (S)-Hydroxydecanoyl-CoA:NAD+ oxidoreductase (EC 1.1.1.35), encoded by APHY01000015_1_21.
- Acetyl-CoA + Myristoyl-CoA <=> CoA + 3-Oxopalmitoyl-CoA in the cytosol. myristoyl-CoA:acetylCoA C-myristoyltransferase (EC 2.3.1.16, 2.3.1.9), encoded by APHY01000020_1_43 or APHY01000020_1_44.
- NAD + (S)-3-Hydroxyhexadecanoyl-CoA <=> H+ + NADH + 3-Oxopalmitoyl-CoA in the cytosol. (S)-3-Hydroxyhexadecanoyl-CoA:NAD+ oxidoreductase (EC 1.1.1.35), encoded by APHY01000015_1_21.
- Acetyl-CoA + Decanoyl-CoA <=> CoA + 3-Oxododecanoyl-CoA in the cytosol. Decanoyl-CoA:acetyl-CoA C-acyltransferase (EC 2.3.1.16, 2.3.1.9), encoded by APHY01000020_1_43 or APHY01000020_1_44.
- NAD + (S)-3-Hydroxydodecanoyl-CoA <=> H+ + NADH + 3-Oxododecanoyl-CoA in the cytosol. (S)-3-Hydroxydodecanoyl-CoA:NAD+ oxidoreductase (EC 1.1.1.35), encoded by APHY01000015_1_21.
- Acetyl-CoA + Hexanoyl-CoA <=> CoA + 3-Oxooctanoyl-CoA in the cytosol. Hexanoyl-CoA:acetyl-CoA C-acyltransferase (EC 2.3.1.16, 2.3.1.9), encoded by APHY01000020_1_43 or APHY01000020_1_44.
- NAD + (S)-Hydroxyoctanoyl-CoA <=> H+ + NADH + 3-Oxooctanoyl-CoA in the cytosol. (S)-Hydroxyoctanoyl-CoA:NAD+ oxidoreductase (EC 1.1.1.35), encoded by APHY01000015_1_21.
- CoA + Benzoyl acetyl-CoA <=> H+ + Acetyl-CoA + Benzoyl-CoA in the cytosol. rxn03796 (EC 2.3.1.16, 2.3.1.9), encoded by APHY01000020_1_43 or APHY01000020_1_44.
- Acetyl-CoA + Acyl-CoA <=> CoA + 3-Oxoacyl-CoA in the cytosol. Acyl-CoA:acetyl-CoA C-acyltransferase (EC 2.3.1.16, 2.3.1.9), encoded by APHY01000020_1_43 or APHY01000020_1_44.
- NAD + (S)-3-Hydroxyacyl-CoA <=> H+ + NADH + 3-Oxoacyl-CoA in the cytosol. (3S)-3-Hydroxyacyl-CoA:NAD+ oxidoreductase (EC 1.1.1.35), encoded by APHY01000015_1_21.
- Acetyl-CoA + Lauroyl-CoA <=> CoA + 3-Oxotetradecanoyl-CoA in the cytosol. Lauroyl-CoA:acetyl-CoA C-acyltransferase (EC 2.3.1.16, 2.3.1.9), encoded by APHY01000020_1_43 or APHY01000020_1_44.
- H+ + NADH + 3-Oxotetradecanoyl-CoA => NAD + (S)-3-Hydroxytetradecanoyl-CoA in the cytosol. (S)-3-Hydroxytetradecanoyl-CoA:NAD+ oxidoreductase (EC 1.1.1.35), encoded by APHY01000015_1_21.
- Acetyl-CoA + OPC6-CoA <=> CoA + 3-Oxo-OPC8-CoA in the cytosol. rxn07681 (EC 2.3.1.16, 2.3.1.9), encoded by APHY01000020_1_43 or APHY01000020_1_44.
- NAD + 3-Hydroxy-OPC8-CoA <=> H+ + NADH + 3-Oxo-OPC8-CoA in the cytosol. rxn07680 (EC 1.1.1.35), encoded by APHY01000015_1_21.
- Acetyl-CoA + OPC4-CoA <=> CoA + 3-Oxo-OPC6-CoA in the cytosol. rxn07685 (EC 2.3.1.16, 2.3.1.9), encoded by APHY01000020_1_43 or APHY01000020_1_44.
- NAD + 3-Hydroxy-OPC6-CoA <=> H+ + NADH + 3-Oxo-OPC6-CoA in the cytosol. rxn07684 (EC 1.1.1.35), encoded by APHY01000015_1_21.
- Acetyl-CoA + (+)-7-Isojasmonic acid CoA <=> CoA + 3-Oxo-OPC4-CoA in the cytosol. rxn07689 (EC 2.3.1.16, 2.3.1.9), encoded by APHY01000020_1_43 or APHY01000020_1_44.
- NAD + 3-Hydroxy-OPC4-CoA <=> H+ + NADH + 3-Oxo-OPC4-CoA in the cytosol. rxn07688 (EC 1.1.1.35), encoded by APHY01000015_1_21.
- Acetyl-CoA + (4Z,7Z,10Z,13Z,16Z,19Z)-Docosahexaenoyl-CoA <=> CoA + (6Z,9Z,12Z,15Z,18Z,21Z)-3-Oxotetracosahexa-6,9,12,15,18,21-enoyl-CoA in the cytosol. rxn07727 (EC 2.3.1.16, 2.3.1.9), encoded by APHY01000020_1_43 or APHY01000020_1_44.
- Acetyl-CoA + (4Z,7Z,10Z,13Z,16Z)-Docosapentaenoyl-CoA <=> CoA + (6Z,9Z,12Z,15Z,18Z)-3-Oxotetracosapenta-6,9,12,15,18-enoyl-CoA in the cytosol. rxn07743 (EC 2.3.1.16, 2.3.1.9), encoded by APHY01000020_1_43 or APHY01000020_1_44.
- CoA + 7-Methyl-3-oxo-6-octenoyl-CoA <=> Acetyl-CoA + 5-Methylhex-4-enoyl-CoA in the cytosol. 7-methyl-3-oxo-6-octenoyl-CoA:acetyl-CoA C-acyltransferase (EC 2.3.1.16, 2.3.1.9), encoded by APHY01000020_1_43 or APHY01000020_1_44.
- CoA + 5-Methyl-3-oxo-4-hexenoyl-CoA <=> H+ + Acetyl-CoA + Dimethylacryloyl-CoA in the cytosol. 3-methylcrotonyl-CoA:acetyl-CoA C-acyltransferase (EC 2.3.1.16, 2.3.1.9), encoded by APHY01000020_1_43 or APHY01000020_1_44.
- NAD + 3alpha,7alpha,24-Trihydroxy-5beta-cholestanoyl-CoA <=> H+ + NADH + 3alpha,7alpha-Dihydroxy-5beta-24-oxocholestanoyl-CoA in the cytosol. 3alpha,7alpha,24-trihydroxy-5beta-cholestanoyl-CoA:NAD+ oxidoreductase (EC 1.1.1.35), encoded by APHY01000015_1_21.
- CoA + 3alpha,7alpha-Dihydroxy-5beta-24-oxocholestanoyl-CoA => Propionyl-CoA + Chenodeoxyglycocholoyl-CoA in the cytosol. acetyl-CoA C-acyltransferase, putative / 3-ketoacyl-CoA thiolase, putative (EC 2.3.1.16, 2.3.1.9), encoded by APHY01000020_1_43 or APHY01000020_1_44.
- NAD + 3alpha,7alpha,12alpha,24-Tetrahydroxy-5beta-cholestanoyl-CoA <=> H+ + NADH + 3alpha,7alpha,12alpha-Trihydroxy-5beta-24-oxocholestanoyl-CoA in the cytosol. 3alpha,7alpha,12alpha,24-tetrahydroxy-5beta-cholestanoyl-CoA:NAD+ oxidoreductase (EC 1.1.1.35), encoded by APHY01000015_1_21.
- NAD + (24R,25R)-3alpha,7alpha,12alpha,24-Tetrahydroxy-5beta-cholestan-26- oyl-CoA <=> H+ + NADH + 3alpha,7alpha,12alpha-Trihydroxy-5beta-24-oxocholestanoyl-CoA in the cytosol. 3alpha,7alpha,12alpha,24-tetrahydroxy-5beta-cholestanoyl-CoA:NAD+ oxidoreductase (EC 1.1.1.35), encoded by APHY01000015_1_21.
- NAD + (Hydroxymethylphenyl)succinyl-CoA <=> H+ + NADH + Benzoylsuccinyl-CoA in the cytosol. (3S)-3-Hydroxyacyl-CoA:NAD+ oxidoreductase (EC 1.1.1.35), encoded by APHY01000015_1_21.
- H+ + NADH + 3-Oxoadipyl-CoA => NAD + (3S)-3-Hydroxyadipyl-CoA in the cytosol. (S)-3-hydroxyacyl-CoA:NAD+ oxidoreductase (EC 1.1.1.35), encoded by APHY01000015_1_21.
- NAD + 3-Hydroxy-5-methylhex-4-enoyl-CoA <=> H+ + NADH + 5-Methyl-3-oxo-4-hexenoyl-CoA in the cytosol. 3-hydroxy-5-methylhex-4-enoyl-CoA:NAD+ oxidoreductase (EC 1.1.1.35), encoded by APHY01000015_1_21.
- NAD + (S)-3-Hydroxyoctadecanoyl-CoA => H+ + NADH + 3-Oxostearoyl-CoA in the cytosol. 3-hydroxyacyl-CoA dehydrogenase (3-oxooctadecanoyl-CoA) (EC 1.1.1.35), encoded by APHY01000015_1_21.
- CoA + 3-Oxostearoyl-CoA => H+ + Acetyl-CoA + Palmitoyl-CoA in the cytosol. 3-ketoacyl-CoA thiolase (EC 2.3.1.16, 2.3.1.9), encoded by APHY01000020_1_43 or APHY01000020_1_44.
- H2O + 2-amino-2-deoxyisochorismic acid => Pyruvate + H+ + trans-2,3-dihydro-3-hydroxyanthranilic acid in the cytosol. phenazine-1-carboxylic acid synthesis, step 2 (EC 1.1.1.399), encoded by APHY01000002_1_44.
- NAD + (2R)-3-hydroxy-2-methylpropanoate <=> H+ + NADH + (2S)-2-methyl-3-oxopropanoate in the cytosol. 3-Hydroxy-2-methylpropanoate:NAD+ oxidoreductase (EC 1.1.1.35), encoded by APHY01000015_1_21.

Genes: APHY01000020_1_43, APHY01000020_1_44, APHY01000015_1_21, APHY01000002_1_44